One subsystem of blankName (saracardoso/Metabolic_Models), a genome-scale metabolic model of Homo sapiens: 7 reactions and 18 genes.

- acetoacetate + ATP + CoA -> acetoacetyl-CoA + AMP + PPi in the cytosol. MAR01436 (EC 6.2.1.16), encoded by AACS. PMID 4073493.
- acetoacetyl-CoA + CoA <-> 2 acetyl-CoA in the cytosol. MAR01434 (EC 2.3.1.9), encoded by ACAT2. PMID 10064897, 10806397, 1121274, 11330060, 15733928, 1679347, 16927236, 17236799, 1735445, 1979337, 3194209, 6131897, 6378901, 7911016, 8241273.
- butyryl-CoA + FAD -> crotonyl-CoA + FADH2 in the mitochondria. MAR03163 (EC 1.3.99.3), encoded by ACAD10 or ACADM or ACADS or ACAD8 or ACAD9 or ACADSB or ACAD11. PMID 13295225, 3597357. Closed in the default model.
- (R)-3-hydroxybutanoyl-CoA <-> crotonyl-CoA + H2O in the mitochondria. MAR07709 (EC 4.2.1.55), encoded by ECHDC2.
- (R)-3-hydroxybutanoate + NAD+ <-> acetoacetate + H+ + NADH in the mitochondria. MAR04461 (EC 1.1.1.30), encoded by BDH1 or BDH2. PMID 1639787, 3355176, 3705199, 475768, 719045, 7686368, 8608144, 8679568.
- acetoacetyl-CoA + acetyl-CoA + H2O -> CoA + H+ + HMG-CoA in the peroxisome. MAR04604 (EC 2.3.3.10), encoded by HMGCS1. PMID 11087424, 11108725, 1358203, 7893153.
- 2-hydroxybutyrate + NAD+ <-> 2-oxobutyrate + H+ + NADH in the cytosol. MAR05351 (EC 1.1.1.27), encoded by LDHB or UEVLD or LDHC or LDHAL6A or LDHAL6B.

Subsystem: Butanoate metabolism